iBsu1147R (tibbdc/ECMpy): Starch and sucrose metabolism
Organism: Bacillus subtilis subsp. subtilis str. 168
6 reactions and 6 genes.
The model file names no subsystems; reactions are grouped by the subsystem or pathway that their identifiers have in BiGG, VMH, KEGG or MetaCyc, so a group may be only a fragment of its pathway.

1. Beta-glucosidase (EC 3.2.1.21);6-phospho-beta-glucosidase (EC 3.2.1.86)|Beta-glucosidase (EC 3.2.1.21)(BSU03410);6-phospho-beta-glucosidase (EC 3.2.1.86)|Beta-glucosidase (EC 3.2.1.21)(BSU39260) (R00026)
   Cellobiose, extracellular + H2O, extracellular ->  (extracellular space)
   Genes: bglH or bglC or gmuD

2. Alpha-glucosidase (EC 3.2.1.20) (MALTly)
   H2O + Maltose -> 2 D-Glucose  (cytosol)
   Genes: yugT

3. Alpha-glucosidase (EC 3.2.1.20) (SAGH)
   H2O + Sucrose <-> D-Fructose + D-Glucose  (cytosol)
   Genes: yugT

4. Maltose-6'-phosphate glucosidase (EC 3.2.1.122) (MAL6PG)
   H2O + Maltose 6'-phosphate <-> D-Glucose 6-phosphate + D-Glucose  (cytosol)
   Genes: malA

5. Maltose phosphorylase (EC 2.4.1.8) (MPL)
   H+ + Maltose + Orthophosphate <-> beta-D-Glucose 1-phosphate + D-Glucose  (cytosol)
   Genes: mdxK

6. Maltose phosphorylase (EC 2.4.1.8) (R02727)
   H+ + Orthophosphate + alpha,alpha-Trehalose <-> beta-D-Glucose 1-phosphate + D-Glucose  (cytosol)
   Genes: mdxK